Cardiolipin Biosynthesis CL(i-14:0/i-14:0/i-20:0/i-17:0) (SMP0062554, PW063506)

Organism: Homo sapiens
Category: Disease

Description
Cardiolipin (CL) is an important component of the inner mitochondrial membrane where it constitutes about 20% of the total lipid composition. It is essential for the optimal function of numerous enzymes that are involved in mitochondrial energy metabolism. (Wikipedia) Cardiolipin biosynthesis occurs mainly in the mitochondria, but there also exists an alternative synthesis route for CDP-diacylglycerol that takes place in the endoplasmic reticulum. This second route may supplement this pathway. All membrane-localized enzymes are coloured dark green in the image. First, dihydroxyacetone phosphate (or glycerone phosphate) from glycolysis is used by the cytosolic enzyme glycerol-3-phosphate dehydrogenase [NAD(+)] to synthesize sn-glycerol 3-phosphate. Second, the mitochondrial outer membrane enzyme glycerol-3-phosphate acyltransferase esterifies an acyl-group to the sn-1 position of sn-glycerol 3-phosphate to form 1-acyl-sn-glycerol 3-phosphate (lysophosphatidic acid or LPA). Third, the enzyme 1-acyl-sn-glycerol-3-phosphate acyltransferase converts LPA into phosphatidic acid (PA or 1,2-diacyl-sn-glycerol 3-phosphate) by esterifying an acyl-group to the sn-2 position of the glycerol backbone. PA is then transferred to the inner mitochondrial membrane to continue cardiolipin synthesis. Fourth, magnesium-dependent phosphatidate cytidylyltransferase catalyzes the conversion of PA into CDP-diacylglycerol. Fifth, CDP-diacylglycerol--glycerol-3-phosphate 3-phosphatidyltransferase synthesizes phosphatidylglycerophosphate (PGP). Sixth, phosphatidylglycerophosphatase and protein-tyrosine phosphatase dephosphorylates PGP to form phosphatidylglycerol (PG). Last, cardiolipin synthase catalyzes the synthesis of cardiolipin by transferring a phosphatidyl group from a second CDP-diacylglycerol to PG. It requires a divalent metal cation cofactor. Newly synthesized cardiolipins undergo remodeling, a process carried out by the enzyme tafazzin. A mutated tafazzin gene disrupts this post-synthetic remodeling and causes Barth syndrome (BTHS), an X-linked human disease (PMID: 16973164). BTHS patients seem to lack acyl specificity and consequently, many potential cardiolipin species can exist (PMID: 16226238).

Reactions and transport
1. NADH + Dihydroxyacetone phosphate + Hydrogen Ion => NAD + Glycerol 3-phosphate; catalysed by Glycerol-3-phosphate dehydrogenase [NAD(+)], cytoplasmic (GPD1)
2. Isotetradecanoyl-CoA + Glycerol 3-phosphate => Coenzyme A + LPA(i-14:0/0:0); catalysed by Glycerol-3-phosphate acyltransferase 1, mitochondrial (GPAM)
3. LPA(i-14:0/0:0) + Isotetradecanoyl-CoA => Coenzyme A + PA(i-14:0/i-14:0); catalysed by 1-acyl-sn-glycerol-3-phosphate acyltransferase epsilon (AGPAT5)
4. PA(i-14:0/i-14:0) + Cytidine triphosphate => CDP-DG(i-14:0/i-14:0) + Pyrophosphate; catalysed by Phosphatidate cytidylyltransferase 2 (CDS2); EC 2.7.7.41
5. CDP-DG(i-14:0/i-14:0) + Glycerol 3-phosphate => Cytidine monophosphate + PGP(i-14:0/i-14:0); catalysed by CDP-diacylglycerol--glycerol-3-phosphate 3-phosphatidyltransferase, mitochondrial (PGS1); EC 2.7.8.5
6. PGP(i-14:0/i-14:0) + Water => PG(i-14:0/i-14:0) + Phosphate; catalysed by Phosphatidylglycerophosphatase and protein-tyrosine phosphatase 1 (PTPMT1)
7. PG(i-14:0/i-14:0) + CDP-DG(i-20:0/i-17:0) => Cytidine monophosphate + CL(i-14:0/i-14:0/i-20:0/i-17:0); catalysed by Cardiolipin synthase (CRLS1)

Linked pathways
Glycolysis via Dihydroxyacetone phosphate

Proteins
Phosphatidate cytidylyltransferase 2 (CDS2, O95674); Cardiolipin synthase (CRLS1, Q9UJA2); CDP-diacylglycerol--glycerol-3-phosphate 3-phosphatidyltransferase, mitochondrial (PGS1, Q32NB8); Glycerol-3-phosphate acyltransferase 1, mitochondrial (GPAM, Q9HCL2); Glycerol-3-phosphate dehydrogenase [NAD(+)], cytoplasmic (GPD1, P21695); Phosphatidylglycerophosphatase and protein-tyrosine phosphatase 1 (PTPMT1, Q8WUK0); 1-acyl-sn-glycerol-3-phosphate acyltransferase epsilon (AGPAT5, Q9NUQ2)

Metabolites
CDP-DG(i-14:0/i-14:0); CDP-DG(i-20:0/i-17:0); CL(i-14:0/i-14:0/i-20:0/i-17:0); Coenzyme A; Cytidine monophosphate; Cytidine triphosphate; Dihydroxyacetone phosphate; Glycerol 3-phosphate; Hydrogen Ion; Isotetradecanoyl-CoA; LPA(i-14:0/0:0); NAD; NADH; PA(i-14:0/i-14:0); PG(i-14:0/i-14:0); PGP(i-14:0/i-14:0); Phosphate; Pyrophosphate; Water

References
PMID 16678169, PMID 21173190, PMID 22409430, PMID 18238778, PMID 16460752, PMID 24549054, PMID 7772607, PMID 14702039, PMID 17974005